EMBL GEMs Clostridium innocuum 2959: genome-scale metabolic model of Clostridium innocuum 2959
Built automatically with CarveMe from the RefSeq genome (Machado et al. 2018, PMID 30192979).

The model has 1170 reactions, 888 metabolites and 657 genes. Metabolites by compartment: cytosol 672, extracellular space 126, periplasm 90.
The model file names no subsystems; reactions are grouped by the subsystem or pathway that their identifiers have in BiGG, VMH, KEGG or MetaCyc, so a group may be only a fragment of its pathway.

Subsystems (reactions, genes):
- Exchange and demand reactions: 128, 0
- Cell Envelope Biosynthesis: 94, 38
- Alternate Carbon Metabolism: 86, 91
- Nucleotide Salvage Pathway: 82, 55
- Cofactor and Prosthetic Group Biosynthesis: 81, 64
- Transport: 71, 85
- Glycerophospholipid metabolism: 70, 8
- Transport, Inner Membrane: 49, 25
- Membrane Lipid Metabolism: 41, 9
- Transport, Outer Membrane Porin: 29, 1
- Transport, extracellular: 26, 11
- Arginine and proline metabolism: 21, 18
- Tyrosine, Tryptophan, and Phenylalanine Metabolism: 20, 26
- Purine and Pyrimidine Biosynthesis: 19, 20
- Methionine Metabolism: 19, 24
- Inorganic Ion Transport and Metabolism: 19, 9
- Glycolysis / Gluconeogenesis: 18, 28
- Valine, leucine, and isoleucine metabolism: 15, 13
- Reactions with no subsystem: 15, 14
- Threonine and Lysine Metabolism: 13, 20
- Pyruvate metabolism: 11, 16
- Pentose phosphate pathway: 11, 26
- Amino acids and related molecules: 10, 8
- Histidine metabolism: 10, 12
- Murein Recycling: 9, 4
- Cysteine Metabolism: 9, 11
- Alanine and Aspartate Metabolism: 9, 16
- Glycine and Serine Metabolism: 9, 14
- Carbohydrates and related molecules: 8, 5
- Murein Biosynthesis: 8, 5
- 4 hydroxyphenylacetate catabolism: 7, 4
- Nucleotides and nucleic acids: 7, 2
- Lipids: 5, 2
- Citric Acid Cycle: 5, 3
- Folate Metabolism: 5, 4
- Vitamins and Cofactor Biosynthesis: 5, 3
- NAD Metabolism: 5, 5
- Nucleotide Metabolism: 4, 4
- Methylglyoxal Metabolism: 4, 5
- Starch and sucrose metabolism: 4, 3
- Butanoate metabolism: 4, 3
- Oxidative Phosphorylation: 4, 5
- Pyrimidine metabolism: 4, 5
- Valine, leucine and isoleucine degradation: 4, 2
- Lipopolysaccharide Biosynthesis / Recycling: 4, 0
- Glycerolipid metabolism: 3, 5
- Nitrogen metabolism: 3, 2
- ATP-driven transport: 3, 8
- Pyrimidine catabolism: 3, 1
- Fatty Acid Metabolism: 3, 0
- Energy Metabolism: 3, 4
- Glutamate metabolism: 3, 7
- Glycine, serine, alanine, and threonine metabolism: 3, 2
- Anaplerotic Reactions: 3, 2
- Aromatic Acid Breakdown: 2, 1
- Galactose metabolism: 2, 1
- Fatty Acid Degradation: 2, 2
- Amino Acid Metabolism: 2, 3
- Sulfur metabolism: 2, 0
- Aromatic Compound degradation: 2, 0
- Polyprenyl Metabolism: 2, 1
- Fructose and mannose metabolism: 2, 6
- Transport, Outer Membrane: 2, 1
- Central Metabolism: 2, 4
- Mannitol Metabolism: 2, 1
- Biomass and maintenance functions: 2, 4
- TCA cycle: 2, 2
- Gluconeogenesis: 2, 1
- Benzoate degradation: 1, 2
- Nucleotides: 1, 1
- IMP Biosynthesis: 1, 1
- Stickland Reaction: 1, 1
- 1 2 Propanediol Catabolism: 1, 2
- Phenylalanine, tyrosine and tryptophan biosynthesis: 1, 2
- Alternate Carbon and Nitrogen source, Amines and Polyamines Metabolism: 1, 1
- Phenylacetyl-CoA pathway: 1, 0
- Phosphate and sulfur: 1, 0
- Membrane bioenergetics: 1, 1
- Putative Transporters: 1, 0
- Glyoxylate and dicarboxylate metabolism: 1, 0
- Glyoxylate Metabolism: 1, 2
- Calvin cycle/Pentose phosphate pathway: 1, 1
- Nitrite metabolism: 1, 1
- Citrate cycle (TCA cycle): 1, 1
- Photosynthesis: 1, 1
- Nicotinate and nicotinamide metabolism: 1, 1
- Purine metabolism: 1, 1
- Nitrate Reduction Pathway: 1, 0
- Tyrosine metabolism: 1, 1
- Photorespiration/Glyoxylate Degredation: 1, 1
- Folate biosynthesis: 1, 0
- Phenylalanine metabolism: 1, 0
- Starch metabolism: 1, 1
- Raffinose Metabolism: 1, 1
- Secondary transporters: 1, 0
- Alanine, aspartate and glutamate metabolism: 1, 1
- Oxidoreduction of electron transfer metabolites: 1, 0
- SUCC transport: 1, 1
- FUM transport: 1, 1
- Cofactor and Prosthetic Group Metabolism: 1, 4
- Thiamine metabolism: 1, 0
- Tryptophan metabolism: 1, 1

Biomass reaction Biomass reaction: 0.000215957 10-Formyltetrahydrofolate + 0.497466 L-Alanine + 0.000215957 S-Adenosyl-L-methionine + 0.286451 L-Arginine + 0.233442 L-Asparagine + 0.233442 L-Aspartate + 52.4155 ATP + 0.00504062 Calcium + 0.00504062 Chloride + 0.000557809 Coenzyme A + 9.68419e-05 Co2+ + 0.129292 CTP + 0.000686609 Cu2+ + 0.0886878 L-Cysteine + 0.0253397 DATP + 0.0261638 DCTP + 0.0261638 DGTP + 0.0253397 DTTP + 0.000215957 Flavin adenine dinucleotide oxidized + 0.00650293 Fe2+ + 0.00756142 Fe3+ + 0.254849 L-Glutamine + 0.254849 L-Glutamate + 0.59329 Glycine + 0.208303 GTP + 47.0666 H2O + 0.0917461 L-Histidine + 0.281354 L-Isoleucine + 0.189029 Potassium + 0.436303 L-Leucine + 0.332324 L-Lysine + 0.148832 L-Methionine + 0.00840103 Magnesium + 0.000215957 5,10-Methylenetetrahydrofolate + 0.000669178 Mn2+ + 9.68419e-05 Menaquinol 8 + 0.00177318 Nicotinamide adenine dinucleotide + 0.000432883 Nicotinamide adenine dinucleotide phosphate + 0.179414 L-Phenylalanine + 0.214074 L-Proline + 0.000215957 Pyridoxal 5'-phosphate + 0.000215957 Riboflavin + 0.208977 L-Serine + 0.004201 Sulfate + 0.000215957 5,6,7,8-Tetrahydrofolate + 0.000215957 Thiamine diphosphate + 0.245675 L-Threonine + 0.0550478 L-Tryptophan + 0.133541 L-Tyrosine + 0.0968419 Undecaprenyl-diphospho-N-acetylmuramoyl-(N-acetylglucosamine)-L-ala-D-glu-meso-2,6-diaminopimeloyl-D-ala-D-ala + 0.139553 UTP + 0.409798 L-Valine + 0.000330231 Zinc => 52.2462 ADP + 52.2462 H+ + 52.242 Phosphate + 0.749462 Diphosphate